ecYeastGEM_HiT (SysBioChalmers/workshops): Alanine, aspartate and glutamate metabolism
Organism: Saccharomyces cerevisiae S288C
45 reactions and 26 genes.

reaction | equation | compartment | EC | gene rule | PMID
adenylosuccinate lyase (AICAR) (No1) | 5'-phosphoribosyl-4-(N-succinocarboxamide)-5-aminoimidazole + 3.7037e-05 prot_Q05911 → AICAR + fumarate | cytoplasm | - | ADE13 [YLR359W] | -
adenylosuccinate lyase (reversible) (No1) | AMP + fumarate + 9.5785e-05 prot_Q05911 → adenylo-succinate | cytoplasm | - | ADE13 [YLR359W] | -
adenylosuccinate lyase (No1) | adenylo-succinate + 3.7037e-05 prot_Q05911 → AMP + fumarate | cytoplasm | - | ADE13 [YLR359W] | -
argininosuccinate lyase (reversible) (No1) | fumarate + L-arginine + 9.4805e-08 prot_P04076 → (N(omega)-L-arginino)succinic acid | cytoplasm | - | ARG4 [YHR018C] | -
argininosuccinate lyase (No1) | (N(omega)-L-arginino)succinic acid + 9.4805e-08 prot_P04076 → fumarate + L-arginine | cytoplasm | - | ARG4 [YHR018C] | -
argininosuccinate synthase (reversible) (No1) | (N(omega)-L-arginino)succinic acid + AMP + diphosphate + H+ + 1.6101e-05 prot_P22768 → ATP + L-aspartate + L-citrulline | cytoplasm | - | ARG1 [YOL058W] | -
adenylosuccinate synthase (No1) | GTP + IMP + L-aspartate + 5.0505e-05 prot_P80210 → adenylo-succinate + GDP + 2 H+ + phosphate | cytoplasm | - | ADE12 [YNL220W] | -
argininosuccinate synthase (No1) | ATP + L-aspartate + L-citrulline + 1.6101e-05 prot_P22768 → (N(omega)-L-arginino)succinic acid + AMP + diphosphate + H+ | cytoplasm | - | ARG1 [YOL058W] | -
asparagine synthase (glutamine-hydrolysing) (arm) | ATP + H2O + L-aspartate + L-glutamine → pmet_r_0211 | cytoplasm | - | ASN2 [YGR124W] or ASN1 [YPR145W] | -
asparagine synthase (glutamine-hydrolysing) (No1) | pmet_r_0211 + 0.0001634 prot_P49090 → AMP + diphosphate + H+ + L-asparagine + L-glutamate | cytoplasm | - | ASN2 [YGR124W] | -
L-asparaginase (No1) | H2O + L-asparagine + 8.7078e-05 prot_P38986 → ammonium + L-aspartate | cytoplasm | - | ASP1 [YDR321W] | -
aspartate carbamoyltransferase (No1) | carbamoyl phosphate + L-aspartate + 6.6613e-07 prot_P07259 → H+ + N-carbamoyl-L-aspartate + phosphate | cytoplasm | - | URA2 [YJL130C] | -
aspartate transaminase (No1) | 2-oxoglutarate + L-aspartate + 8.6266e-07 prot_P23542 → L-glutamate + oxaloacetate | cytoplasm | - | AAT2 [YLR027C] | -
glutamate decarboxylase (No1) | H+ + L-glutamate + 4.6874e-06 prot_Q04792 → CO2 + gamma-aminobutyrate | cytoplasm | - | GAD1 [YMR250W] | -
4-aminobutyrate transaminase (No1) | 2-oxoglutarate + gamma-aminobutyrate + 1.8038e-05 prot_P17649 → L-glutamate + succinic semialdehyde | cytoplasm | - | UGA1 [YGR019W] | -
glutamate dehydrogenase (NAD) (No1) | H2O + L-glutamate + NAD + 1.1574e-05 prot_P33327 → 2-oxoglutarate + ammonium + H+ + NADH | cytoplasm | - | GDH2 [YDL215C] | -
glutamate dehydrogenase (NADP) (arm) | 2-oxoglutarate + ammonium + H+ + NADPH → pmet_r_0471 | cytoplasm | - | GDH3 [YAL062W] or GDH1 [YOR375C] | -
glutamate dehydrogenase (NADP) (No1) | pmet_r_0471 + 5.2087e-06 prot_P39708 → H2O + L-glutamate + NADP(+) | cytoplasm | - | GDH3 [YAL062W] | -
glutamine synthetase (No1) | ammonium + ATP + L-glutamate + 5.2709e-06 prot_P32288 → ADP + H+ + L-glutamine + phosphate | cytoplasm | - | GLN1 [YPR035W] | -
carbamoyl-phosphate synthase (glutamine-hydrolysing) (No1) | 2 ATP + bicarbonate + H2O + L-glutamine + 1.0443e-07 prot_P07259 + 1.0443e-07 prot_P03965 + 1.0443e-07 prot_P07258 → 2 ADP + carbamoyl phosphate + 2 H+ + L-glutamate + phosphate | cytoplasm | - | URA2 [YJL130C] and CPA2 [YJR109C] and CPA1 [YOR303W] | -
aspartate transaminase (reversible) (No1) | L-glutamate + oxaloacetate + 4.8393e-07 prot_P23542 → 2-oxoglutarate + L-aspartate | cytoplasm | - | AAT2 [YLR027C] | -
glutamate synthase (NADH2) (No1) | 2-oxoglutarate + H+ + L-glutamine + NADH + 3.9683e-06 prot_Q12680 → 2 L-glutamate + NAD | cytoplasm | - | GLT1 [YDL171C] | -
L-erythro-4-hydroxyglutamate:2-oxoglutarate aminotransferase (No1) | 2-oxoglutarate + erythro-4-hydroxy-L-glutamic acid + 8.6266e-07 prot_P23542 → 4-hydroxy-2-oxoglutarate + L-glutamate | cytoplasm | - | AAT2 [YLR027C] | -
glutamine-fructose-6-phosphate transaminase (arm) | D-fructose 6-phosphate + L-glutamine → pmet_r_0477 | cytoplasm | - | YMR084W or GFA1 [YKL104C] | -
glutamine-fructose-6-phosphate transaminase (No1) | pmet_r_0477 + 7.8247e-06 prot_A2P2R3 → alpha-D-glucosamine 6-phosphate + L-glutamate | cytoplasm | - | YMR084W | -
glutamine-fructose-6-phosphate transaminase (No2) | pmet_r_0477 + 7.8247e-06 prot_P14742 → alpha-D-glucosamine 6-phosphate + L-glutamate | cytoplasm | - | GFA1 [YKL104C] | -
phosphoribosylpyrophosphate amidotransferase (No1) | H2O + L-glutamine + PRPP + 4.99481e-06 prot_P04046 → 5-phosphoribosylamine + diphosphate + L-glutamate | cytoplasm | - | ADE4 [YMR300C] | -
succinate-semialdehyde dehydrogenase (NADP) (No1) | H2O + NADP(+) + succinic semialdehyde + 1.2291e-05 prot_P38067 → 2 H+ + NADPH + succinate | cytoplasm | - | UGA2 [YBR006W] | -
glutamate dehydrogenase (NADP) (No2) | pmet_r_0471 + 5.2087e-06 prot_P07262 → H2O + L-glutamate + NADP(+) | cytoplasm | - | GDH1 [YOR375C] | -
asparagine synthase (glutamine-hydrolysing) (No2) | pmet_r_0211 + 0.0001634 prot_P49089 → AMP + diphosphate + H+ + L-asparagine + L-glutamate | cytoplasm | - | ASN1 [YPR145W] | -
alanine glyoxylate aminotransferase (No1) | glyoxylate + L-alanine + 2.1204e-06 prot_P43567 → L-glycine + pyruvate | cytoplasm | - | AGX1 [YFL030W] | -
1-pyrroline-5-carboxylate dehydrogenase (No1) | 1-pyrroline-5-carboxylate [mitochondrion] + 2 H2O [mitochondrion] + NAD [mitochondrion] + 0.00018519 prot_P07275 [cytoplasm] → H+ [mitochondrion] + L-glutamate [mitochondrion] + NADH [mitochondrion] | several | - | PUT2 [YHR037W] | -
aspartate transaminase (No1) | L-glutamate [mitochondrion] + oxaloacetate [mitochondrion] + 4.8393e-07 prot_Q01802 [cytoplasm] → 2-oxoglutarate [mitochondrion] + L-aspartate [mitochondrion] | several | - | AAT1 [YKL106W] | -
L-alanine transaminase (No1) | 2-oxoglutarate [mitochondrion] + L-alanine [mitochondrion] + 4.5612e-05 prot_P52893 [cytoplasm] → L-glutamate [mitochondrion] + pyruvate [mitochondrion] | several | - | ALT1 [YLR089C] | -
1-pyrroline-5-carboxylate dehydrogenase (reversible) (No1) | H+ [mitochondrion] + L-glutamate [mitochondrion] + NADH [mitochondrion] + 0.00018519 prot_P07275 [cytoplasm] → 1-pyrroline-5-carboxylate [mitochondrion] + 2 H2O [mitochondrion] + NAD [mitochondrion] | several | - | PUT2 [YHR037W] | -
L-alanine transaminase (reversible) (No1) | L-glutamate [mitochondrion] + pyruvate [mitochondrion] + 3.215e-05 prot_P52893 [cytoplasm] → 2-oxoglutarate [mitochondrion] + L-alanine [mitochondrion] | several | - | ALT1 [YLR089C] | -
L-erythro-4-hydroxyglutamate:2-oxoglutarate aminotransferase (No1) | 2-oxoglutarate [mitochondrion] + erythro-4-hydroxy-L-glutamic acid [mitochondrion] + 8.6266e-07 prot_Q01802 [cytoplasm] → 4-hydroxy-2-oxoglutarate [mitochondrion] + L-glutamate [mitochondrion] | several | - | AAT1 [YKL106W] | -
aspartate transaminase (No1) | 2-oxoglutarate [peroxisome] + L-aspartate [peroxisome] + 8.6266e-07 prot_P23542 [cytoplasm] → L-glutamate [peroxisome] + oxaloacetate [peroxisome] | several | - | AAT2 [YLR027C] | -
tyrosine transaminase (No1) | 3-(4-hydroxyphenyl)pyruvate [peroxisome] + L-glutamate [peroxisome] + 4.1459e-07 prot_P23542 [cytoplasm] → 2-oxoglutarate [peroxisome] + L-tyrosine [peroxisome] | several | - | AAT2 [YLR027C] | -
L-erythro-4-hydroxyglutamate:2-oxoglutarate aminotransferase (No1) | 2-oxoglutarate [peroxisome] + erythro-4-hydroxy-L-glutamic acid [peroxisome] + 8.6266e-07 prot_P23542 [cytoplasm] → 4-hydroxy-2-oxoglutarate [peroxisome] + L-glutamate [peroxisome] | several | - | AAT2 [YLR027C] | -
aspartate transaminase (reversible) (No1) | L-glutamate [peroxisome] + oxaloacetate [peroxisome] + 4.8393e-07 prot_P23542 [cytoplasm] → 2-oxoglutarate [peroxisome] + L-aspartate [peroxisome] | several | - | AAT2 [YLR027C] | -
L-1-pyrroline-3-hydroxy-5-carboxylate dehydrogenase (No1) | 1-pyrroline-3-hydroxy-5-carboxylic acid [mitochondrion] + 2 H2O [mitochondrion] + NAD [mitochondrion] + 0.00018519 prot_P07275 [cytoplasm] → erythro-4-hydroxy-L-glutamic acid [mitochondrion] + H+ [mitochondrion] + NADH [mitochondrion] | several | - | PUT2 [YHR037W] | -
L-1-pyrroline-3-hydroxy-5-carboxylate dehydrogenase (reversible) (No1) | erythro-4-hydroxy-L-glutamic acid [mitochondrion] + H+ [mitochondrion] + NADH [mitochondrion] + 0.00018519 prot_P07275 [cytoplasm] → 1-pyrroline-3-hydroxy-5-carboxylic acid [mitochondrion] + 2 H2O [mitochondrion] + NAD [mitochondrion] | several | - | PUT2 [YHR037W] | -
L-4-hydroxyglutamate semialdehyde dehydrogenase (reversible) (No1) | erythro-4-hydroxy-L-glutamic acid [mitochondrion] + 2 H+ [mitochondrion] + NADH [mitochondrion] + 0.00018519 prot_P07275 [cytoplasm] → H2O [mitochondrion] + L-4-hydroxyglutamic semialdehyde [mitochondrion] + NAD [mitochondrion] | several | - | PUT2 [YHR037W] | -
L-4-hydroxyglutamate semialdehyde dehydrogenase (No1) | H2O [mitochondrion] + L-4-hydroxyglutamic semialdehyde [mitochondrion] + NAD [mitochondrion] + 0.00018519 prot_P07275 [cytoplasm] → erythro-4-hydroxy-L-glutamic acid [mitochondrion] + 2 H+ [mitochondrion] + NADH [mitochondrion] | several | - | PUT2 [YHR037W] | -

Genes: PUT2, UGA1, ADE13, ADE12, AGX1, ARG4, ARG1, ASN2, ASN1, URA2, AAT2, AAT1, CPA2, CPA1, GAD1, GDH2, GDH3, GDH1, GLT1, GLN1, YMR084W, GFA1, ALT1, ASP1, ADE4, UGA2